NAD salvage pathway I (PNC VI cycle) in an organism or community that the file does not name
Subsystem of BT (cumbof/muODE), a genome-scale metabolic model of an organism or community that the file does not name. It holds 8 reactions and 5 genes.

- H2O + NAD -> 2 H+ + AMP + Nicotinamide ribonucleotide in the cytosol. NAD+ phosphohydrolase (EC 3.6.1.23, 3.6.1.9), encoded by CP092641_1_1347 or CP092641_1_4414.
- ATP + Nicotinamide ribonucleotide <-> NAD + PPi in the cytosol. ATP:nicotinamide-nucleotide adenylyltransferase (EC 2.7.7.18), encoded by CP092641_1_4757.
- PRPP + Niacin -> PPi + Nicotinate ribonucleotide in the cytosol. Nicotinate D-ribonucleotide:diphosphate phosphoribosyltransferase (EC 6.3.4.21), encoded by CP092641_1_4656.
- ATP + Nicotinate ribonucleotide <-> PPi + Deamido-NAD in the cytosol. ATP:nicotinamide-nucleotide adenylyltransferase (EC 2.7.7.18), encoded by CP092641_1_4757.
- ATP + NH3 + Deamido-NAD -> 2 H+ + NAD + AMP + PPi in the cytosol. deamido-NAD+:ammonia ligase (AMP-forming) (EC 6.3.5.1), encoded by CP092641_1_2917.
- H2O + ATP + L-Glutamine + Deamido-NAD -> 2 H+ + NAD + AMP + L-Glutamate + PPi in the cytosol. Deamido-NAD+:L-glutamine amido-ligase (AMP-forming) (EC 6.3.5.1), encoded by CP092641_1_2917.
- H2O + Deamido-NAD -> 2 H+ + AMP + Nicotinate ribonucleotide in the cytosol. Deamino-NAD+ nucleotidohydrolase (EC 3.6.1.23, 3.6.1.9), encoded by CP092641_1_1347 or CP092641_1_4414.
- H2O + ATP + PRPP + Niacin -> H+ + ADP + Phosphate + PPi + Nicotinate ribonucleotide in the cytosol. nicotinic acid mononucleotide pyrophosphorylase (EC 6.3.4.21), encoded by CP092641_1_4656.